SRR9222289.asm1 (Gibbons-Lab/2021_microbiome_course_data): Membrane bioenergetics
Organism: an organism or community that the file does not name
4 reactions and 5 genes.
The model file names no subsystems; reactions are grouped by the subsystem or pathway that their identifiers have in BiGG, VMH, KEGG or MetaCyc, so a group may be only a fragment of its pathway.

- FMN C17H19N4O9P + H+ + Nicotinamide adenine dinucleotide phosphate - reduced → Flavin mononucleotide reduced C17H21N4O9P + Nicotinamide adenine dinucleotide phosphate in the cytosol. FMN reductase  NADPH dependent, encoded by k141_176_48.
- 2 H+ [cytosol] + Menaquinol 7 [cytosol] + 0.5 O2 [cytosol] → H2O [cytosol] + 2 H+ [extracellular space] + Menaquinone 7 [cytosol]. Menaquinol oxidase  71 protons, encoded by k141_53_104 or (k141_31_5 and k141_53_104).
- H+ + Menaquinone 7 + Nicotinamide adenine dinucleotide - reduced → Menaquinol 7 + Nicotinamide adenine dinucleotide in the cytosol. NADH dehydrogenase  Menaquinone 7  no proton, encoded by k141_87_32.
- 2 H+ [cytosol] + Menaquinol 7 [cytosol] + Nitrate [cytosol] → H2O [cytosol] + 2 H+ [extracellular space] + Menaquinone 7 [cytosol] + Nitrite [cytosol]. Nitrate reductase, encoded by k141_106_27.

Genes: k141_53_104, k141_31_5, k141_176_48, k141_87_32, k141_106_27